Bacteroides thetaiotaomicron 7330 (maitevs/proyecto_redes): Lipopolysaccharide Biosynthesis / Recycling
Organism: Bacteroides thetaiotaomicron
27 reactions and 11 genes.
The model file names no subsystems; reactions are grouped by the subsystem or pathway that their identifiers have in BiGG, VMH, KEGG or MetaCyc, so a group may be only a fragment of its pathway.

1. Endotoxin Synthesis (lauroyl transferase), EC 2.3.1.241
   Dodecanoyl-ACP (n-C12:0ACP) + KDO(2)-lipid IV(A) -> Acyl carrier protein + KDO(2)-lipid IV(A) with laurate  (cytosol)
   Genes: Bacteroides_thetaiotaomicron_7330___RAST_CDS_904

2. UDP-N-acetylglucosamine acyltransferase, EC 2.3.1.129
   (R)-3-hydroxytetradecanoyl-ACP + UDP-N-acetyl-alpha-D-glucosamine(2-) <-> Acyl carrier protein + UDP-3-O-(3-hydroxytetradecanoyl)-N-acetylglucosamine  (cytosol)
   Genes: Bacteroides_thetaiotaomicron_7330___RAST_CDS_4019 or Bacteroides_thetaiotaomicron_7330___RAST_CDS_5111

3. UDP-3-O-acetylglucosamine deacetylase, EC 3.5.1.108
   H2O + UDP-3-O-(3-hydroxytetradecanoyl)-N-acetylglucosamine -> Acetate + UDP-3-O-(3-hydroxytetradecanoyl)-D-glucosamine  (cytosol)

4. UDP-3-O-(3-hydroxymyristoyl)glucosamine acyltransferase, EC 2.3.1.191
   (R)-3-hydroxytetradecanoyl-ACP + UDP-3-O-(3-hydroxytetradecanoyl)-D-glucosamine -> Acyl carrier protein + H+ + UDP-2,3-bis(3-hydroxytetradecanoyl)glucosamine  (cytosol)
   Genes: Bacteroides_thetaiotaomicron_7330___RAST_CDS_4017

5. UDP-sugar hydrolase, EC 3.6.1.54
   H2O + UDP-2,3-bis(3-hydroxytetradecanoyl)glucosamine -> 2 H+ + 2,3-Bis(3-hydroxytetradecanoyl)-beta-D-glucosaminyl 1-phosphate + UMP  (cytosol)
   Genes: Bacteroides_thetaiotaomicron_7330___RAST_CDS_4733

6. Lipid A disaccaride synthase, EC 2.4.1.182
   2,3-Bis(3-hydroxytetradecanoyl)-beta-D-glucosaminyl 1-phosphate + UDP-2,3-bis(3-hydroxytetradecanoyl)glucosamine -> H+ + Lipid A Disaccharide + UDP  (cytosol)
   Genes: Bacteroides_thetaiotaomicron_7330___RAST_CDS_4383

7. Tetraacyldisaccharide 4kinase, EC 2.7.1.130
   ATP-energy + Lipid A Disaccharide -> ADP + H+ + 2,3,23-Tetrakis(beta-hydroxymyristoyl)-D-glucosaminyl-1,6-beta-D-glucosamine 1,4-bisphosphate  (cytosol)
   Genes: Bacteroides_thetaiotaomicron_7330___RAST_CDS_1159

8. 3-deoxy-D-manno-octulosonic acid transferase, EC 2.4.99.12
   CMP-3-deoxy-D-manno-octulosonate + 2,3,23-Tetrakis(beta-hydroxymyristoyl)-D-glucosaminyl-1,6-beta-D-glucosamine 1,4-bisphosphate -> CMP + H+ + KDO-lipid IV(A)  (cytosol)

9. Endotoxin Synthesis (myristoyl transferase), EC 2.3.1.243
   KDO(2)-lipid IV(A) with laurate + Myristoyl-ACP (n-C14:0ACP) -> Acyl carrier protein + KDO(2)-lipid (A)  (cytosol)

10. Heptosyltransferase I (LPS core synthesis), EC 2.4
   ADP-L-glycero-D-manno-heptose + KDO(2)-lipid (A) -> ADP + H+ + Heptosyl-kdo2-lipidA  (cytosol)

11. Heptosyltransferase II (LPS core synthesis), EC 2
   ADP-L-glycero-D-manno-heptose + Heptosyl-kdo2-lipidA -> ADP + H+ + Heptosyl-heptosyl-kdo2-lipidA  (cytosol)

12. LPS heptose kinase I (LPS core synthesis)
   ATP-energy + Heptosyl-heptosyl-kdo2-lipidA -> ADP + H+ + Phospho-heptosyl-heptosyl-kdo2-lipidA  (cytosol)

13. Heptosyltransferase III (LPS core synthesis)
   ADP-L-glycero-D-manno-heptose + Phospho-heptosyl-heptosyl-kdo2-lipidA -> ADP + H+ + Heptosyl-phospho-heptosyl-heptosyl-kdo2-lipidA  (cytosol)

14. LPS heptose kinase II (LPS core synthesis)
   ATP-energy + Heptosyl-phospho-heptosyl-heptosyl-kdo2-lipidA -> ADP + H+ + Phospho-heptosyl-phospho-heptosyl-heptosyl-kdo2-lipidA  (cytosol)

15. 3-deoxy-D-manno-octulosonic acid transferase III (LPS core biosynthesis)
   CMP-3-deoxy-D-manno-octulosonate + Phospho-heptosyl-phospho-heptosyl-heptosyl-kdo2-lipidA -> CMP + H+ + Kdo-phospho-heptosyl-phospho-heptosyl-heptosyl-kdo2-lipidA  (cytosol)

16. Rhamnosyltransferase I (LPS core biosynthesis)
   DTDP-L-rhamnose + Kdo-phospho-heptosyl-phospho-heptosyl-heptosyl-kdo2-lipidA -> DTDP + H+ + Inner core oligosaccharide lipid A (E coli)  (cytosol)

17. Glucosyltransferase I (LPS core synthesis)
   Inner core oligosaccharide lipid A (E coli) + UDPglucose -> Glucosyl-inner core oligosaccharide lipid A + H+ + UDP  (cytosol)

18. Galactosyltransferase I (LPS core synthesis)
   Glucosyl-inner core oligosaccharide lipid A + UDPglucose -> Galactosyl-glucosyl-inner core oligosaccharide lipid A + H+ + UDP  (cytosol)

19. Glucosyltransferase II (LPS core synthesis)
   Galactosyl-glucosyl-inner core oligosaccharide lipid A + UDPglucose -> Glucosyl-galactosyl-glucosyl-inner core oligosaccharide lipid A + H+ + UDP  (cytosol)

20. Glucosyltransferase III (LPS core synthesis)
   Glucosyl-galactosyl-glucosyl-inner core oligosaccharide lipid A + UDPglucose -> Glucosyl-glucosyl-galactosyl-glucosyl-inner core oligosaccharide lipid A + H+ + UDP  (cytosol)

21. Heptosyltransferase IV (LPS core synthesis), EC 2.4.1.56
   ADP-L-glycero-D-manno-heptose + Glucosyl-glucosyl-galactosyl-glucosyl-inner core oligosaccharide lipid A -> ADP + Core oligosaccharide lipid A + H+  (cytosol)

22. D-glycero-D-manno-heptose 7-phosphate kinase
   ATP-energy + D-Glycero-D-manno-heptose 7-phosphate -> ADP + D-Glycero-D-manno-heptose 1,7-bisphosphate + H+  (cytosol)

23. D-glycero-D-manno-heptose 1,7-bisphosphate phosphatase
   D-Glycero-D-manno-heptose 1,7-bisphosphate + H2O -> D-Glycero-D-manno-heptose 1-phosphate + phosphate  (cytosol)

24. D-glycero-D-manno-hepose 1-phosphate adenyltransferase, EC 2.7.7.70
   ATP-energy + D-Glycero-D-manno-heptose 1-phosphate + H+ -> ADP-D-glycero-D-manno-heptose + Diphosphate  (cytosol)

25. ADP-D-glycero-D-manno-heptose epimerase, EC 5.1.3.20
   ADP-D-glycero-D-manno-heptose -> ADP-L-glycero-D-manno-heptose  (cytosol)

26. 3-deoxy-manno-octulosonate-8-phosphatase, EC 3.1.3.45
   H2O + 3-Deoxy-D-manno-octulosonate 8-phosphate -> 3-Deoxy-D-manno-2-octulosonate + phosphate  (cytosol)
   Genes: Bacteroides_thetaiotaomicron_7330___RAST_CDS_3084 or Bacteroides_thetaiotaomicron_7330___RAST_CDS_1335 or Bacteroides_thetaiotaomicron_7330___RAST_CDS_1373

27. 3-deoxy-manno-octulosonate cytidylyltransferase, EC 2.7.7.38
   CTP + 3-Deoxy-D-manno-2-octulosonate -> CMP-3-deoxy-D-manno-octulosonate + Diphosphate  (cytosol)
   Genes: Bacteroides_thetaiotaomicron_7330___RAST_CDS_2443

Genes: Bacteroides_thetaiotaomicron_7330___RAST_CDS_4733, Bacteroides_thetaiotaomicron_7330___RAST_CDS_904, Bacteroides_thetaiotaomicron_7330___RAST_CDS_2443, Bacteroides_thetaiotaomicron_7330___RAST_CDS_3084, Bacteroides_thetaiotaomicron_7330___RAST_CDS_1335, Bacteroides_thetaiotaomicron_7330___RAST_CDS_1373, Bacteroides_thetaiotaomicron_7330___RAST_CDS_4383, Bacteroides_thetaiotaomicron_7330___RAST_CDS_1159, Bacteroides_thetaiotaomicron_7330___RAST_CDS_4017, Bacteroides_thetaiotaomicron_7330___RAST_CDS_4019, Bacteroides_thetaiotaomicron_7330___RAST_CDS_5111